1950450.0 (lanl/friendlyNets): Fatty acid biosynthesis
Organism: Bacteroidales bacterium UBA2716
17 reactions and 10 genes.
The model file names no subsystems; reactions are grouped by the subsystem or pathway that their identifiers have in BiGG, VMH, KEGG or MetaCyc, so a group may be only a fragment of its pathway.

- (R)-3-Hydroxyoctanoyl-[acyl-carrier protein] <=> (2E)-Octenoyl-[acp] + H2O in the cytosol. (3R)-3-Hydroxybutanoyl-[acyl-carrier-protein] hydro-lyase (EC 2.3.1.85, 2.3.1.86, 4.2.1.58), encoded by MDA3822730.1 or MDA3821339.1.
- (R)-3-Hydroxybutanoyl-[acyl-carrier protein] <=> But-2-enoyl-[acyl-carrier protein] + H2O in the cytosol. (3R)-3-Hydroxybutanoyl-[acyl-carrier-protein] hydro-lyase (EC 4.2.1.58), encoded by MDA3822730.1 or MDA3821339.1.
- D-3-Hydroxyhexanoyl-[acp] <=> (2E)-Hexenoyl-[acp] + H2O in the cytosol. (3R)-3-Hydroxybutanoyl-[acyl-carrier-protein] hydro-lyase (EC 2.3.1.85, 2.3.1.86, 4.2.1.58), encoded by MDA3822730.1 or MDA3821339.1.
- ATP + CoA + Palmitate => Palmitoyl-CoA + PPi + AMP + H+ in the cytosol. Palmitate:CoA ligase (AMP-forming) (EC 6.2.1.3), encoded by MDA3822228.1 or MDA3822925.1 or MDA3821412.1.
- D-3-Hydroxydodecanoyl-[acp] <=> (2E)-Dodecenoyl-[acp] + H2O in the cytosol. (3R)-3-Hydroxybutanoyl-[acyl-carrier-protein] hydro-lyase (EC 2.3.1.85, 2.3.1.86, 4.2.1.58), encoded by MDA3822730.1 or MDA3821339.1.
- ATP + Acetyl-CoA + H2CO3 => ADP + Phosphate + H+ + Malonyl-CoA in the cytosol. Acetyl-CoA:carbon-dioxide ligase (ADP-forming) (EC 6.4.1.2), encoded by MDA3823438.1 or MDA3823136.1 or MDA3823438.1 or MDA3823136.1.
- H+ + Malonyl-CoA + ACP => CoA + Malonyl-acyl-carrierprotein- in the cytosol. Malonyl-CoA:[acyl-carrier-protein] S-malonyltransferase (EC 2.3.1.39, 2.3.1.85, 2.3.1.86), no gene assigned.
- Butyryl-ACP + Malonyl-acyl-carrierprotein- => 3-Oxohexanoyl-[acp] + CO2 + ACP in the cytosol. butyryl-[acyl-carrier protein]:malonyl-[acyl-carrier-protein] C-acyltransferase (decarboxylating) (EC 2.3.1.179, 2.3.1.180, 2.3.1.41), encoded by MDA3823424.1.
- Hexanoyl-ACP + H+ + Malonyl-acyl-carrierprotein- => 3-oxooctanoyl-acp + CO2 + ACP in the cytosol. hexanoyl-[acyl-carrier protein]:malonyl-[acyl-carrier-protein] C-acyltransferase (decarboxylating) (EC 2.3.1.179, 2.3.1.180, 2.3.1.41), encoded by MDA3823424.1.
- Acetyl-CoA + Malonyl-acyl-carrierprotein- => Acetoacetyl-ACP + CoA + CO2 in the cytosol. FabH (EC 2.3.1.180), encoded by MDA3821769.1 or MDA3822702.1.
- Decanoyl-ACP + Malonyl-acyl-carrierprotein- => 3-oxododecanoyl-acp + CO2 + ACP in the cytosol. Decanoyl-[acyl-carrier protein]:malonyl-[acyl-carrier-protein] C-acyltransferase (decarboxylating) (EC 2.3.1.179, 2.3.1.180, 2.3.1.41), encoded by MDA3823424.1.
- Dodecanoyl-ACP + Malonyl-acyl-carrierprotein- => 3-oxotetradecanoyl-acp + CO2 + ACP in the cytosol. dodecanoyl-[acyl-carrier-protein]:malonyl-[acyl-carrier-protein] C-acyltransferase (decarboxylating) (EC 2.3.1.179, 2.3.1.180, 2.3.1.41), encoded by MDA3823424.1.
- NADPH + 3-oxotetradecanoyl-acp => NADP + HMA in the cytosol. (3R)-3-Hydroxytetradecanoyl-[acyl-carrier-protein]:NADP+ oxidoreductase (EC 1.1.1.100, 2.3.1.85, 2.3.1.86), no gene assigned.
- Acetyl-ACP + Malonyl-acyl-carrierprotein- => CO2 + Acetoacetyl-ACP + ACP in the cytosol. Acyl-[acyl-carrier-protein]:malonyl-[acyl-carrier-protein] C-acyltransferase (decarboxylating) (EC 2.3.1.179, 2.3.1.180, 2.3.1.41), encoded by MDA3823424.1.
- Myristoyl-ACP + Malonyl-acyl-carrierprotein- => 3-oxohexadecanoyl-acp + CO2 + ACP in the cytosol. Tetradecanoyl-[acyl-carrier protein]:malonyl-[acyl-carrier-protein] C-acyltransferase (decarboxylating) (EC 2.3.1.179, 2.3.1.180, 2.3.1.41), encoded by MDA3823424.1.
- Octanoyl-ACP + Malonyl-acyl-carrierprotein- => 3-oxodecanoyl-acp + CO2 + ACP in the cytosol. Octanoyl-[acyl-carrier protein]:malonyl-[acyl-carrier-protein] C-acyltransferase (decarboxylating) (EC 2.3.1.179, 2.3.1.180, 2.3.1.41), encoded by MDA3823424.1.
- R-3-hydroxypalmitoyl-acyl-carrierprotein- <=> (2E)-Hexadecenoyl-[acp] + H2O in the cytosol. (3R)-3-Hydroxypalmitoyl-[acyl-carrier-protein] hydro-lyase (EC 2.3.1.85, 2.3.1.86, 4.2.1.61), encoded by MDA3822730.1 or MDA3821339.1.